One subsystem of AGORA2 Enterococcus faecium E1622, a genome-scale metabolic model of Enterococcus faecium E1622, version 2.01: 162 reactions and 114 genes.

- ATP + Water → ADP + proton + hydrogenphosphate in the cytosol. Demand for ATP, Cytosolic, no gene assigned.
- → DNA replication in the cytosol. DNA replication, encoded by OIM_RS15205 and OIM_RS15180 and (OIM_RS12175 or OIM_RS08935) and OIM_RS14120 and OIM_RS06310 and (OIM_RS08685 or OIM_RS09730) and OIM_RS14105 and OIM_RS06960 and OIM_RS06240 and OIM_RS08930 and OIM_RS06485 and OIM_RS06440 and OIM_RS14135 and unknown gene and OIM_RS13615 and (OIM_RS09210 or OIM_RS14300) and OIM_RS14130 and OIM_RS06490 and OIM_RS16990 and OIM_RS14115 and OIM_RS06205 and OIM_RS06245 and unknown gene.
- → Protein biosynthesis in the cytosol. Protein biosynthesis, encoded by OIM_RS17150 and OIM_RS08915 and OIM_RS14335 and OIM_RS13495 and OIM_RS07450 and OIM_RS13040 and OIM_RS07190 and OIM_RS15045 and OIM_RS13820 and OIM_RS16660 and OIM_RS16845 and OIM_RS15265 and OIM_RS13835 and OIM_RS14275 and OIM_RS09275 and OIM_RS16870 and OIM_RS13890 and OIM_RS13795 and OIM_RS14110 and OIM_RS13745 and OIM_RS07180 and OIM_RS13810 and OIM_RS16440 and OIM_RS08925 and OIM_RS15825 and OIM_RS07185 and OIM_RS10180 and OIM_RS13815 and OIM_RS08920 and (OIM_RS16490 or OIM_RS09400) and OIM_RS17490 and OIM_RS13785 and OIM_RS16980 and OIM_RS14100 and OIM_RS13830 and OIM_RS16445 and OIM_RS14870 and OIM_RS13865 and OIM_RS13775 and OIM_RS10370 and OIM_RS13840 and OIM_RS09250 and OIM_RS13870 and OIM_RS16665 and OIM_RS15055 and OIM_RS13805 and OIM_RS06965 and unknown gene and OIM_RS17820 and OIM_RS15380 and OIM_RS13845 and OIM_RS14090 and OIM_RS10375 and OIM_RS13740 and OIM_RS16450 and OIM_RS17485 and OIM_RS13035 and OIM_RS13860 and OIM_RS17160 and OIM_RS12445 and OIM_RS13850 and OIM_RS13730 and OIM_RS13675 and OIM_RS14140 and OIM_RS13825 and OIM_RS13790 and (OIM_RS13250 or OIM_RS13800) and OIM_RS14210 and OIM_RS13855 and OIM_RS09965 and OIM_RS13770 and OIM_RS13750 and OIM_RS13360 and OIM_RS09990 and OIM_RS10420 and OIM_RS13885 and OIM_RS13780.
- → RNA transcription in the cytosol. RNA transcription, encoded by OIM_RS17570 and OIM_RS13735 and OIM_RS06340 and OIM_RS06210 and OIM_RS16285 and (OIM_RS17575 or OIM_RS09880) and OIM_RS13620 and OIM_RS09200 and unknown genes and OIM_RS09970 and OIM_RS14145 and OIM_RS16280.
Boundary reactions, cytosol, leaves the system: 2-(Hydroxymethyl)phenol; 4-Hydroxy-benzyl alcohol; 5-deoxyribose; Hydroquinone; Sodium; teichuronic acid (GlcA + GalNac, 45 repeating unit).
Boundary reactions, cytosol, both ways: 4,5-dihydroxy-2,3-pentanedione; Produced biomass; Peptidoglycan polymer (n-1 subunits).
Boundary reactions, extracellular space, both ways: 1,2-Diacyl-sn-glycerol (dioctadecanoyl, n-C18:0); 1,5-Diaminopentane; 2-Oxobutanoate; L-dopa; 4-Aminobutanoate; 4-Amino-5-hydroxymethyl-2-methylpyrimidine; 7-Aminoclonazepam; chenodeoxycholate; Acetate; Acetaldehyde; N-acetyl-D-glucosamine; (R)-Acetoin; Adenosine; Adenosylcobalamin; D-alanine; L-alanine; L-alanyl-L-aspartate; L-alanyl-L-glutamine; L-alanyl-L-glutamate; L-alanylglycine; L-alanyl-L-histidine; L-alanyl-L-leucine; L-alanyl-L-threonine; 7-Amino Nitrozepam; L-arabinose; Arabinotriose; Arbutin; L-arginine; Arsenobetaine; Biotin; calcium(2+); Cadmium; cellobiose; L-cysteinylglycine; Chloramphenicol; Choline; Cholate; Choline sulfate; Chloride; Carbon dioxide; Co2+; L-Carnitine; crotonobetaine; Cu2+; Clonazepam; Gemcitabine; 2,2-Difluorodeoxyuridine; glycochenodeoxycholate; 1,4-Dihydroxy-2-naphthoate; Dopamine; 2-deoxy-D-ribose; Ethanol; Fe2+; Fe3+; Ferrichrome; Folate; Formate; D-Fructose; Fumarate; D-Galactose; galactitol; D-Glucosamine; gamma-butyrobetaine; glycocholate; D-glucose; L-glutamine; L-glutamate; Glycine; Glycyl-L-asparagine; Glycyl-L-aspartate; glycine betaine; Glycerol; Gly-Cys; Glycyl-L-glutamine; Glycyl-L-glutamate; Glycylleucine; Glycyl-L-methionine; Glycylphenylalanine; Glycylproline; Glycyl-L-tyrosine; proton; Water; Hg2+; L-histidine; Hypoxanthine; L-isoleucine; potassium; Kestose (2 fru, 1 glc inulin-type fructo-oligosaccharide); Kestopentaose (4 fru, 1 glc inulin-type fructo-oligosaccharide); Kestotetraose (3 fru, 1 glc inulin-type fructo-oligosaccharide); D-lactate; L-lactate; Lactulose; Lactose; L-leucine; L-lysine; Maltose; Maltohexaose; maltotriose; D-Mannose; D-Methionine; L-methionine; L-methionyl-L-alanine; L-methionine-R-sulfoxide; L-Methionine Sulfoxide; magnesium; Mn2+; D-Mannitol; Menaquinone 7; Menaquinone 8; Sodium; Nicotinate; Nitrosochloramphenicol; Ammonium; Nitrite; Nitrazepam, Benzalin, Neozepam; O2; Ornithine; Lead; Protoheme; hydrogenphosphate; (R)-Pantothenate; L-proline; Putrescine; D-ribose; Riboflavin; Salicin; D-glucitol; D-serine; L-serine; Siroheme; sulfate; Spermidine; Succinate; Sucrose; Taurine; taurocholate; taurochenodeoxycholate; Thiamin; L-threonine; Trehalose; L-tryptophan; Tyramine; L-tyrosine; uracil; L-valine; Xanthine; aldehydo-D-xylose; Zinc.

Genes: OIM_RS15205, OIM_RS15180, OIM_RS12175, OIM_RS08935, OIM_RS14120, OIM_RS06310, OIM_RS08685, OIM_RS09730, OIM_RS14105, OIM_RS06960, OIM_RS06240, OIM_RS08930, OIM_RS06485, OIM_RS06440, OIM_RS14135, OIM_RS13615, OIM_RS09210, OIM_RS14300, OIM_RS14130, OIM_RS06490, OIM_RS16990, OIM_RS14115, OIM_RS06205, OIM_RS06245, OIM_RS17150, OIM_RS08915, OIM_RS14335, OIM_RS13495, OIM_RS07450, OIM_RS13040, OIM_RS07190, OIM_RS15045, OIM_RS13820, OIM_RS16660, OIM_RS16845, OIM_RS15265, OIM_RS13835, OIM_RS14275, OIM_RS09275, OIM_RS16870, OIM_RS13890, OIM_RS13795, OIM_RS14110, OIM_RS13745, OIM_RS07180, OIM_RS13810, OIM_RS16440, OIM_RS08925, OIM_RS15825, OIM_RS07185, OIM_RS10180, OIM_RS13815, OIM_RS08920, OIM_RS16490, OIM_RS09400, OIM_RS17490, OIM_RS13785, OIM_RS16980, OIM_RS14100, OIM_RS13830, OIM_RS16445, OIM_RS14870, OIM_RS13865, OIM_RS13775, OIM_RS10370, OIM_RS13840, OIM_RS09250, OIM_RS13870, OIM_RS16665, OIM_RS15055, OIM_RS13805, OIM_RS06965, OIM_RS17820, OIM_RS15380, OIM_RS13845, OIM_RS14090, OIM_RS10375, OIM_RS13740, OIM_RS16450, OIM_RS17485, OIM_RS13035, OIM_RS13860, OIM_RS17160, OIM_RS12445, OIM_RS13850, OIM_RS13730, OIM_RS13675, OIM_RS14140, OIM_RS13825, OIM_RS13790, OIM_RS13250, OIM_RS13800, OIM_RS14210, OIM_RS13855, OIM_RS09965, OIM_RS13770, OIM_RS13750, OIM_RS13360, OIM_RS09990, OIM_RS10420, OIM_RS13885, OIM_RS13780, OIM_RS17570, OIM_RS13735, OIM_RS06340, OIM_RS06210, OIM_RS16285, OIM_RS17575, OIM_RS09880, OIM_RS13620, OIM_RS09200, OIM_RS09970, OIM_RS14145, OIM_RS16280

Subsystem: Exchange/demand reaction